One subsystem of Pantoea.dispersa_23_model (LanCong07/maize), a genome-scale metabolic model of Pantoea dispersa: 5 reactions.
The model file names no subsystems; reactions are grouped by the subsystem or pathway that their identifiers have in BiGG, VMH, KEGG or MetaCyc, so a group may be only a fragment of its pathway.

1. Dehydroshikimate dehydratase, EC 4.2.1.118
   3-Dehydroshikimate → 3,4-Dihydroxybenzoate + H2O  (cytosol)

2. Protocatechuate 3 4 dioxygenase, EC 1.13.11.3
   3,4-Dihydroxybenzoate + O2 → Cis,cis-Butadiene-1,2,4-tricarboxylate + 2 H+  (cytosol)

3. 3 carboxy cis cis muconate cycloisomerase, EC 5.5.1.2
   Cis,cis-Butadiene-1,2,4-tricarboxylate + H+ → 4-Carboxymuconolactone  (cytosol)

4. 3-oxoadipate enol-lactone hydrolase, EC 3.1.1.24
   5-Oxo-4,5-dihydrofuran-2-acetate + H2O → 3-Oxoadipate + H+  (cytosol)

5. 3-oxoadipate CoA-transferase, EC 2.8.3.6
   3-Oxoadipate + Succinyl-CoA → 3-Oxoadipyl-CoA + Succinate  (cytosol)

Subsystem: Aromatic Compounds Degradation, B Ketoadipate pathway